guaiacol biosynthesis in an organism or community that the file does not name
Subsystem of Oscillatoria-nigro-viridis (paromita98/RECONSTRUCTION-OF-GENOME-SCALE-METABOLIC-MODEL), a genome-scale metabolic model of an organism or community that the file does not name. It holds 9 reactions.

reaction | equation | compartment | EC | gene rule | PMID
rxn00596_c0: S-Adenosyl-L-methionine:catechol O-methyltransferase | S-Adenosyl-L-methionine + Catechol <=> H+ + S-Adenosyl-homocysteine + Guaiacol | cytosol | 2.1.1.6 | - | -
rxn01838_c0: S-Adenosyl-L-methionine:catechol O-methyltransferase | S-Adenosyl-L-methionine + Arterenol <=> H+ + S-Adenosyl-homocysteine + L-Normetanephrine | cytosol | 2.1.1.6 | - | -
rxn02088_c0: S-Adenosyl-L-methionine:catechol O-methyltransferase | S-Adenosyl-L-methionine + L-Adrenaline <=> H+ + S-Adenosyl-homocysteine + L-Metanephrine | cytosol | 2.1.1.6 | - | -
rxn02367_c0: S-Adenosyl-L-methionine:catechol O-methyltransferase | S-Adenosyl-L-methionine + Homoprotocatechuate <=> H+ + S-Adenosyl-homocysteine + Homovanillate | cytosol | 2.1.1.6 | - | -
rxn02994_c0: S-Adenosyl-L-methionine:catechol O-methyltransferase | S-Adenosyl-L-methionine + Dopamine <=> H+ + S-Adenosyl-homocysteine + 3-Methoxytyramine | cytosol | 2.1.1.6 | - | -
rxn03258_c0: S-adenosyl-L-methionine:2-Hydroxyestrone O-methyltransferase | S-Adenosyl-L-methionine + 2-Hydroxyestrone <=> H+ + S-Adenosyl-homocysteine + 2-Methoxyestrone | cytosol | 2.1.1.6 | - | -
rxn03260_c0: rxn03260 | S-Adenosyl-L-methionine + 2-OH-Estradiol <=> H+ + S-Adenosyl-homocysteine + 2-Methoxyestradiol-17beta | cytosol | 2.1.1.6 | - | -
rxn03334_c0: S-Adenosyl-L-methionine:catechol O-methyltransferase | S-Adenosyl-L-methionine + 3,4-Dihydroxyphenylethyleneglycol <=> H+ + S-Adenosyl-homocysteine + 3-Methoxy-4-hydroxyphenylethyleneglycol | cytosol | 2.1.1.6 | - | -
rxn03339_c0: S-Adenosyl-L-methionine:catechol O-methyltransferase | S-Adenosyl-L-methionine + Dihydroxymandelic acid <=> H+ + S-Adenosyl-homocysteine + Vanillylmandelic acid | cytosol | 2.1.1.6 | - | -